Pseudomonas_A_stutzeri_MAG_01_testmultiplegenomes (TheMEMOLab/SalmonMicrobialGenomeAtlas_SMGA): Inositol phosphate metabolism
Organism: an organism or community that the file does not name
3 reactions and 2 genes.

reaction | equation | compartment | EC | gene rule | PMID
MI1PP: Myo-Inositol 1-Phosphatase | H2O + 1D-myo-inositol 1-phosphate(2-) => myo-inositol + phosphate | cytosol | 3.1.3.25 | Pseudomonas_A_stutzeri_MAG_01__testmultiplegenomes.RAST.CDS.2625 or Pseudomonas_A_stutzeri_MAG_01__testmultiplegenomes.RAST.CDS.1307 | -
MI3PP: Myo-Inositol 3-Phosphatase | H2O + 1D-myo-inositol 3-phosphate(2-) => myo-inositol + phosphate | cytosol | 3.1.3.25 | Pseudomonas_A_stutzeri_MAG_01__testmultiplegenomes.RAST.CDS.1307 or Pseudomonas_A_stutzeri_MAG_01__testmultiplegenomes.RAST.CDS.2625 | -
MI4PP: Myo-Inositol 4-Phosphatase | H2O + 1D-myo-inositol 4-phosphate(2-) => myo-inositol + phosphate | cytosol | 3.1.3.25 | Pseudomonas_A_stutzeri_MAG_01__testmultiplegenomes.RAST.CDS.1307 or Pseudomonas_A_stutzeri_MAG_01__testmultiplegenomes.RAST.CDS.2625 | -